One subsystem of Path2Models BMID000000140774, a genome-scale metabolic model of Enterobacter cloacae subsp. cloacae (strain ATCC 13047 / DSM 30054 / NBRC 13535 / NCDC 279-56): 31 reactions and 31 genes.
The model assigns no subsystems; reactions are grouped by the KEGG pathway of their KEGG reaction, so a group may be only a fragment of its pathway. Arrows are two-way because the pipeline did not curate directions.

- H2O + L-glutamine zwitterion + 5-phosphoribosyl diphosphate <-> diphosphate(3-) + 5-phosphonato-D-ribosylaminium(1-) + L-glutamate in the intracellular. 5-phosphoribosylamine:diphosphate phospho-alpha-D-ribosyltransferase (glutamate-amidating) (EC 2.4.2.14), encoded by ECL_03661. KEGG R01072.
- H2O + 2 ATP + L-glutamine zwitterion + bicarbonate <-> 2 H(+) + carbamoyl phosphate(2-) + 2 ADP + L-glutamate + phosphate in the intracellular. hydrogen-carbonate:L-glutamine amido-ligase (ADP-forming, carbamate-phosphorylating) (EC 6.3.5.5), encoded by ECL_00839 or ECL_00840. KEGG R00575.
- H(+) + N-carbamoyl-L-aspartate(2-) + phosphate <-> carbamoyl phosphate(2-) + L-aspartate(1-) in the intracellular. carbamoyl-phosphate:L-aspartate carbamoyltransferase (EC 2.1.3.2), encoded by ECL_00664 or ECL_00665. KEGG R01397.
- H(+) + IMP(2-) + L-aspartate(1-) + GTP <-> 2 H(+) + GDP(2-) + N(6)-(1,2-dicarboxylatoethyl)-AMP(4-) + phosphate in the intracellular. IMP:L-aspartate ligase (GDP-forming) (EC 6.3.4.4), encoded by ECL_00575. KEGG R01135.
- AMP + fumarate(2-) <-> N(6)-(1,2-dicarboxylatoethyl)-AMP(4-) in the intracellular. N6-(1,2-dicarboxyethyl)AMP AMP-lyase (fumarate-forming) (EC 4.3.2.2), encoded by ECL_02503. KEGG R01083.
- H(+) + diphosphate(3-) + AMP + L-asparagine zwitterion <-> NH4(+) + ATP + L-aspartate(1-) in the intracellular. L-aspartate:ammonia ligase (AMP-forming) (EC 6.3.1.1, 6.3.5.4), encoded by ECL_05137 or ECL_02465 or ECL_03041. KEGG R00483.
- H2O + ATP + L-glutamine zwitterion + L-aspartate(1-) <-> H(+) + diphosphate(3-) + AMP + L-asparagine zwitterion + L-glutamate in the intracellular. L-aspartate:L-glutamine amido-ligase (AMP-forming) (EC 6.3.5.4), encoded by ECL_03041 or ECL_02465 or ECL_05137 or ECL_04602 or ECL_04603. KEGG R00578.
- NH4(+) + L-aspartate(1-) <-> L-asparagine zwitterion + H2O in the intracellular. L-Asparagine amidohydrolase (EC 3.5.1.1, 3.5.1.38, 3.5.5.4), encoded by ECL_02465 or ECL_03041 or ECL_05137. KEGG R00485.
- oxaloacetate + L-glutamate <-> 2-oxoglutarate + L-aspartate(1-) in the intracellular. L-Aspartate:2-oxoglutarate aminotransferase (EC 2.6.1.1), encoded by ECL_02725 or ECL_03634. KEGG R00355.
- pyruvate + L-glutamate <-> 2-oxoglutarate + L-alanine zwitterion in the intracellular. L-Alanine:2-oxoglutarate aminotransferase (EC 2.6.1.2), encoded by ECL_03634 or ECL_02725. KEGG R00258.
- H(+) + 2-oxoglutarate + L-glutamine zwitterion + NADPH <-> NADP(+) + 2 L-glutamate in the intracellular. L-Glutamate:NADP+ oxidoreductase (transaminating) (EC 1.4.1.13), encoded by ECL_04602 or ECL_04603 or ECL_02460 or ECL_02725 or ECL_03041. KEGG R00114.
- H(+) + NADH(2-) + 2-oxoglutarate + L-glutamine zwitterion <-> NAD(+) + 2 L-glutamate in the intracellular. L-glutamate:NAD+ oxidoreductase (transaminating) (EC 1.4.1.14), encoded by ECL_04602 or ECL_04603 or ECL_02460 or ECL_02725 or ECL_03041. KEGG R00093.
- H2O + NADP(+) + L-glutamate <-> H(+) + NH4(+) + 2-oxoglutarate + NADPH in the intracellular. L-Glutamate:NADP+ oxidoreductase (deaminating) (EC 1.4.1.13, 1.4.1.2, 1.4.1.3, 1.4.1.4), encoded by ECL_02460 or ECL_02725 or ECL_04602 or ECL_04603. KEGG R00248.
- 4-oxobutanoate + L-glutamate <-> 4-aminobutanoate + 2-oxoglutarate in the intracellular. 4-aminobutanoate:2-oxoglutarate aminotransferase (EC 2.6.1.19), encoded by ECL_02231 or ECL_04821. KEGG R01648.
- 4-oxobutanoate + L-alanine zwitterion <-> 4-aminobutanoate + pyruvate in the intracellular. 4-aminobutyrate transaminase (pyruvate dependent) (EC 2.6.1.-, 2.6.1.96), encoded by ECL_02231 or ECL_04821. KEGG R10178.
- pyruvate + glycine <-> L-alanine zwitterion + glyoxylate in the intracellular. L-Alanine:glyoxylate aminotransferase (EC 2.6.1.44), encoded by ECL_03634. KEGG R00369.
- H2O + L-alanine zwitterion + NAD(+) <-> H(+) + NADH(2-) + NH4(+) + pyruvate in the intracellular. L-Alanine:NAD+ oxidoreductase (deaminating) (EC 1.4.1.1), encoded by ECL_03634. KEGG R00396.
- 2 H(+) + NADH(2-) + succinate(2-) <-> 4-oxobutanoate + H2O + NAD(+) in the intracellular. Succinate-semialdehyde:NAD+ oxidoreductase (EC 1.2.1.16, 1.2.1.24), encoded by ECL_00740 or ECL_04622. KEGG R00713.
- 2 H2O + (S)-1-pyrroline-5-carboxylate + NAD(+) <-> H(+) + NADH(2-) + L-glutamate in the intracellular. (S)-1-pyrroline-5-carboxylate:NAD+ oxidoreductase (EC 1.5.1.-, 1.5.1.12), encoded by ECL_02619. KEGG R00707.
- H(+) + L-glutamine zwitterion + ADP + phosphate <-> NH4(+) + ATP + L-glutamate in the intracellular. L-Glutamate:ammonia ligase (ADP-forming) (EC 6.3.1.2), encoded by ECL_05111 or ECL_01990. KEGG R00253.
- H2O + L-glutamine zwitterion <-> NH4(+) + L-glutamate in the intracellular. L-Glutamine amidohydrolase (EC 1.4.1.13, 1.4.7.1, 3.5.1.2, 3.5.1.38, 4.3.3.6, 6.3.5.4, 6.3.5.5), encoded by ECL_01990 or ECL_05111. KEGG R00256.
- 2 H2O + (S)-1-pyrroline-5-carboxylate + NADP(+) <-> H(+) + NADPH + L-glutamate in the intracellular. (S)-1-pyrroline-5-carboxylate:NADP+ oxidoreductase (EC 1.5.1.12), encoded by ECL_02619. KEGG R00708.
- L-glutamine zwitterion + beta-D-fructofuranose 6-phosphate(2-) <-> 2-ammonio-2-deoxy-D-glucopyranose 6-phosphate(1-) + L-glutamate in the intracellular. L-glutamine:D-fructose-6-phosphate isomerase (deaminating) (EC 2.6.1.16), encoded by ECL_05152 or ECL_02516 or ECL_03037. KEGG R00768.
- H2O + NAD(+) + L-glutamate <-> H(+) + NADH(2-) + NH4(+) + 2-oxoglutarate in the intracellular. L-glutamate:NAD+ oxidoreductase (deaminating) (EC 1.4.1.2, 1.4.1.3, 1.4.1.4), encoded by ECL_02460 or ECL_02725 or ECL_04602 or ECL_04603. KEGG R00243.
- H2O + dioxygen + L-aspartate(1-) <-> NH4(+) + hydrogen peroxide + oxaloacetate in the intracellular. L-Aspartic acid:oxygen oxidoreductase (deaminating) (EC 1.4.3.15, 1.4.3.16, 1.4.3.2), encoded by ECL_03912. KEGG R00357.
- NH4(+) + fumarate(2-) <-> L-aspartate(1-) in the intracellular. L-Aspartate ammonia-lyase (EC 3.5.1.38, 4.3.1.1), encoded by ECL_00537. KEGG R00490.
- H(+) + diphosphate(3-) + AMP + (N(omega)-L-arginino)succinate(1-) <-> L-citrulline zwitterion + ATP + L-aspartate(1-) in the intracellular. L-Citrulline:L-aspartate ligase (AMP-forming) (EC 6.3.4.5), encoded by ECL_04553. KEGG R01954.
- pyruvate + L-aspartate(1-) <-> L-alanine zwitterion + oxaloacetate in the intracellular. L-alanine:oxaloacetate aminotransferase (EC 2.6.1.12), encoded by ECL_03634. KEGG R00400.
- 3 H(+) + carbamoyl phosphate(2-) + 2 ADP + phosphate <-> CO(2) + NH4(+) + H2O + 2 ATP in the intracellular. Carbon-dioxide:ammonia ligase (ADP-forming,carbamate-phosphorylating) (EC 6.3.4.16), encoded by ECL_00670 or ECL_03998. KEGG R00149.
- 2 H(+) + succinate(2-) + NADPH <-> 4-oxobutanoate + H2O + NADP(+) in the intracellular. Succinate-semialdehyde:NADP+ oxidoreductase (EC 1.2.1.16, 1.2.1.79), encoded by ECL_00740 or ECL_04622. KEGG R00714.
- L-argininium(1+) + fumarate(2-) <-> (N(omega)-L-arginino)succinate(1-) in the intracellular. 2-(Nomega-L-arginino)succinate arginine-lyase (fumarate-forming) (EC 4.3.2.1), encoded by ECL_05028. KEGG R01086.

Subsystem: Alanine, aspartate and glutamate metabolism